Various types of N-glycan biosynthesis in Sulfolobus solfataricus (strain 98/2)
Subsystem of Path2Models BMID000000142834, a genome-scale metabolic model of Sulfolobus solfataricus (strain 98/2). It holds 1 reaction and 1 gene.
The model assigns no subsystems; reactions are grouped by the KEGG pathway of their KEGG reaction, so a group may be only a fragment of its pathway. Arrows are two-way because the pipeline did not curate directions.

1. R05976_c, EC 2.4.99.18
   Dolichyl diphosphate + MNXM9288 <=> Protein asparagine + MNXM9308  (intracellular)
   Genes: Ssol_2025